One subsystem of AGORA2 Escherichia coli KTE125, a genome-scale metabolic model of Escherichia coli KTE125, version 2.01: 132 reactions and 13 genes.

1. 10-methyl-trans-undec-2-enoyl-ACPNAD+ oxidoreductase (A-specific), EC 1.3.1.9
   10-methyl-trans-undec-2-enoyl-ACP + H+ + NADH → 10-methyl-undecanoyl-ACP + NAD+  (cytosol)
   Genes: WIO_RS17025
   MetaNetX MNXR27722

2. 10-methyl-undecanoyl-ACPmalonyl-[acyl-carrier-protein] C-acyltransferase (decarboxylating), EC 2.3.1.41
   10-methyl-undecanoyl-ACP + H+ + Malonyl-[acyl-carrier protein] → 12-methyl-3-oxo-tridecanoyl-ACP + acyl carrier protein + CO2  (cytosol)
   Genes: WIO_RS18045 and WIO_RS18025
   MetaNetX MNXR47572

3. 12-methyl-3-oxo-tridecanoyl-ACPNADP+ oxidoreductase, EC 1.1.1.100
   12-methyl-3-oxo-tridecanoyl-ACP + H+ + NADPH ⇌ 12-methyl-3-hydroxy-tridecanoyl-ACP + NADP+  (cytosol)
   Genes: WIO_RS18035 or WIO_RS20045
   MetaNetX MNXR27700

4. Fatty-acyl-ACP synthase (n-C14:0ACP), reversed
   acyl carrier protein + CO2 + H2O + Myristoyl-ACP (n-C14:0ACP) + 2 NADP+ → Dodecanoyl-ACP (n-C12:0ACP) + 3 H+ + Malonyl-[acyl-carrier protein] + 2 NADPH  (cytosol)
   MetaNetX MNXR55397

5. 3-oxoacyl-[acyl-carrier-protein] synthase (n-C14:0), EC 2.3.1.41
   Dodecanoyl-ACP (n-C12:0ACP) + H+ + Malonyl-[acyl-carrier protein] → 3-Oxotetradecanoyl-[acyl-carrier protein] + acyl carrier protein + CO2  (cytosol)
   Genes: (WIO_RS18045 and WIO_RS18025) or WIO_RS10825
   MetaNetX MNXR81382

6. 3-oxoacyl-[acyl-carrier-protein] reductase (n-C14:0), EC 1.1.1.100
   3-Oxotetradecanoyl-[acyl-carrier protein] + H+ + NADPH ⇌ (R)-3-Hydroxytetradecanoyl-[acyl-carrier protein] + NADP+  (cytosol)
   Genes: WIO_RS18035 or WIO_RS20045
   MetaNetX MNXR68185

7. 3-hydroxyacyl-[acyl-carrier-protein] dehydratase (n-C14:0), EC 4.2.1.59
   (R)-3-Hydroxytetradecanoyl-[acyl-carrier protein] → H2O + trans-Tetradec-2-enoyl-[acyl-carrier protein]  (cytosol)
   MetaNetX MNXR68170

8. enoyl-[acyl-carrier-protein] reductase (NADH) (n-C14:0), EC 1.3.1.9
   H+ + NADH + trans-Tetradec-2-enoyl-[acyl-carrier protein] → Myristoyl-ACP (n-C14:0ACP) + NAD+  (cytosol)
   Genes: WIO_RS17025
   MetaNetX MNXR68773

9. 3-oxoacyl-[acyl-carrier-protein] synthase (n-C16:0), EC 2.3.1.41
   H+ + Malonyl-[acyl-carrier protein] + Myristoyl-ACP (n-C14:0ACP) → 3-Oxohexadecanoyl-[acyl-carrier protein] + acyl carrier protein + CO2  (cytosol)
   Genes: (WIO_RS18045 and WIO_RS18025) or WIO_RS10825
   MetaNetX MNXR81383

10. 3-oxoacyl-[acyl-carrier-protein] reductase (n-C16:0), EC 1.1.1.100
   3-Oxohexadecanoyl-[acyl-carrier protein] + H+ + NADPH ⇌ R-3-hydroxypalmitoyl-[acyl-carrier protein] + NADP+  (cytosol)
   Genes: WIO_RS20045 or WIO_RS18035
   MetaNetX MNXR68186

11. 3-hydroxyacyl-[acyl-carrier-protein] dehydratase (n-C16:0), EC 4.2.1.59
   R-3-hydroxypalmitoyl-[acyl-carrier protein] → H2O + trans-Hexadec-2-enoyl-[acyl-carrier protein]  (cytosol)
   MetaNetX MNXR68172

12. enoyl-[acyl-carrier-protein] reductase (NADH) (n-C16:0), EC 1.3.1.9
   H+ + NADH + trans-Hexadec-2-enoyl-[acyl-carrier protein] → NAD+ + Palmitoyl-ACP (n-C16:0ACP)  (cytosol)
   Genes: WIO_RS17025
   MetaNetX MNXR74372

13. 3-oxoacyl-[acyl-carrier-protein] synthase (n-C18:0), EC 2.3.1.41
   H+ + Malonyl-[acyl-carrier protein] + Palmitoyl-ACP (n-C16:0ACP) → 3-Oxooctadecanoyl-[acyl-carrier protein] + acyl carrier protein + CO2  (cytosol)
   Genes: WIO_RS18025 and WIO_RS18045
   MetaNetX MNXR79893

14. 3-oxoacyl-[acyl-carrier-protein] reductase (n-C18:0), EC 1.1.1.100
   3-Oxooctadecanoyl-[acyl-carrier protein] + H+ + NADPH ⇌ (R)-3-Hydroxyoctadecanoyl-[acyl-carrier protein] + NADP+  (cytosol)
   Genes: WIO_RS20045 or WIO_RS18035
   MetaNetX MNXR27735

15. 3-hydroxyacyl-[acyl-carrier-protein] dehydratase (n-C18:0), EC 4.2.1.59
   (R)-3-Hydroxyoctadecanoyl-[acyl-carrier protein] → H2O + trans-octadec-2-enoyl-[acyl-carrier protein]  (cytosol)
   MetaNetX MNXR27736

16. enoyl-[acyl-carrier-protein] reductase (NADH) (n-C18:0), EC 1.3.1.9
   H+ + NADH + trans-octadec-2-enoyl-[acyl-carrier protein] → NAD+ + Octadecanoyl-ACP (n-C18:0ACP)  (cytosol)
   Genes: WIO_RS17025
   MetaNetX MNXR27738

17. 3-oxoacyl-[acyl-carrier-protein] synthase (n-C10:0), EC 2.3.1.41
   H+ + Malonyl-[acyl-carrier protein] + Octanoyl-ACP (n-C8:0ACP) → 3-Oxodecanoyl-[acyl-carrier protein] + acyl carrier protein + CO2  (cytosol)
   Genes: (WIO_RS18045 and WIO_RS18025) or WIO_RS10825
   MetaNetX MNXR81380

18. 3-oxoacyl-[acyl-carrier-protein] reductase (n-C10:0), EC 1.1.1.100
   3-Oxodecanoyl-[acyl-carrier protein] + H+ + NADPH ⇌ (R)-3-Hydroxydecanoyl-[acyl-carrier protein] + NADP+  (cytosol)
   Genes: WIO_RS20045 or WIO_RS18035
   MetaNetX MNXR68183

19. 3-hydroxyacyl-[acyl-carrier-protein] dehydratase (n-C10:0), EC 4.2.1.59
   (R)-3-Hydroxydecanoyl-[acyl-carrier protein] → H2O + trans-Dec-2-enoyl-[acyl-carrier protein]  (cytosol)
   MetaNetX MNXR68167

20. enoyl-[acyl-carrier-protein] reductase (NADH) (n-C10:0), EC 1.3.1.9
   H+ + NADH + trans-Dec-2-enoyl-[acyl-carrier protein] → Decanoyl-ACP (n-C10:0ACP) + NAD+  (cytosol)
   Genes: WIO_RS17025
   MetaNetX MNXR68768

21. 3-oxoacyl-[acyl-carrier-protein] synthase (n-C12:0), EC 2.3.1.41
   Decanoyl-ACP (n-C10:0ACP) + H+ + Malonyl-[acyl-carrier protein] → 3-Oxododecanoyl-[acyl-carrier protein] + acyl carrier protein + CO2  (cytosol)
   Genes: (WIO_RS18045 and WIO_RS18025) or WIO_RS10825
   MetaNetX MNXR81381

22. 3-oxoacyl-[acyl-carrier-protein] reductase (n-C12:0), EC 1.1.1.100
   3-Oxododecanoyl-[acyl-carrier protein] + H+ + NADPH ⇌ (R)-3-Hydroxydodecanoyl-[acyl-carrier protein] + NADP+  (cytosol)
   Genes: WIO_RS18035 or WIO_RS20045
   MetaNetX MNXR68184

23. 3-hydroxyacyl-[acyl-carrier-protein] dehydratase (n-C12:0), EC 4.2.1.59
   (R)-3-Hydroxydodecanoyl-[acyl-carrier protein] → H2O + trans-Dodec-2-enoyl-[acyl-carrier protein]  (cytosol)
   MetaNetX MNXR68168

24. enoyl-[acyl-carrier-protein] reductase (NADH) (n-C12:0), EC 1.3.1.9
   H+ + NADH + trans-Dodec-2-enoyl-[acyl-carrier protein] → Dodecanoyl-ACP (n-C12:0ACP) + NAD+  (cytosol)
   Genes: WIO_RS17025
   MetaNetX MNXR68770

25. 10-methyl-dodecanoyl-ACPmalonyl-[acyl-carrier-protein] C-acyltransferase (decarboxylating), EC 2.3.1.41
   10-methyl-dodecanoyl-ACP + H+ + Malonyl-[acyl-carrier protein] → 12-methyl-3-oxo-tetra-decanoyl-ACP + acyl carrier protein + CO2  (cytosol)
   Genes: WIO_RS18025 and WIO_RS18045
   MetaNetX MNXR47558

26. 12-methyl-3-oxo-tetra-decanoyl-ACPNADP+ oxidoreductase, EC 1.1.1.100
   12-methyl-3-oxo-tetra-decanoyl-ACP + H+ + NADPH ⇌ 12-methyl-3-hydroxy-tetra-decanoyl-ACP + NADP+  (cytosol)
   Genes: WIO_RS18035 or WIO_RS20045
   MetaNetX MNXR27650

27. 12-methyl-3-hydroxy-tetra-decanoyl-ACP hydro-lyase, EC 4.2.1.59
   12-methyl-3-hydroxy-tetra-decanoyl-ACP → 12-methyl-trans-tetra-dec-2-enoyl-ACP + H2O  (cytosol)
   MetaNetX MNXR27651

28. 12-methyl-trans-tetra-dec-2-enoyl-ACPNAD+ oxidoreductase (A-specific), EC 1.3.1.9
   12-methyl-trans-tetra-dec-2-enoyl-ACP + H+ + NADH → 12-methyl-tetra-decanoyl-ACP + NAD+  (cytosol)
   Genes: WIO_RS17025
   MetaNetX MNXR27711

29. 12-methyl-tetra-decanoyl-ACPmalonyl-[acyl-carrier-protein] C-acyltransferase (decarboxylating), EC 2.3.1.41
   12-methyl-tetra-decanoyl-ACP + H+ + Malonyl-[acyl-carrier protein] → 14-methyl-3-oxo-hexa-decanoyl-ACP + acyl carrier protein + CO2  (cytosol)
   Genes: WIO_RS18045 and WIO_RS18025
   MetaNetX MNXR47559

30. 14-methyl-3-oxo-hexa-decanoyl-ACPNADP+ oxidoreductase, EC 1.1.1.100
   14-methyl-3-oxo-hexa-decanoyl-ACP + H+ + NADPH ⇌ 14-methyl-3-hydroxy-hexa-decanoyl-ACP + NADP+  (cytosol)
   Genes: WIO_RS20045 or WIO_RS18035
   MetaNetX MNXR27654

31. 14-methyl-3-hydroxy-hexa-decanoyl-ACP hydro-lyase, EC 4.2.1.59
   14-methyl-3-hydroxy-hexa-decanoyl-ACP → 14-methyl-trans-hexa-dec-2-enoyl-ACP + H2O  (cytosol)
   MetaNetX MNXR27655

32. 14-methyl-trans-hexa-dec-2-enoyl-ACPNAD+ oxidoreductase (A-specific), EC 1.3.1.9
   14-methyl-trans-hexa-dec-2-enoyl-ACP + H+ + NADH → 14-methyl-hexa-decanoyl-ACP + NAD+  (cytosol)
   Genes: WIO_RS17025
   MetaNetX MNXR27712

33. 11-methyl-dodecanoyl-ACPmalonyl-[acyl-carrier-protein] C-acyltransferase (decarboxylating), EC 2.3.1.41
   11-methyl-dodecanoyl-ACP + H+ + Malonyl-[acyl-carrier protein] → 13-methyl-3-oxo-tetra-decanoyl-ACP + acyl carrier protein + CO2  (cytosol)
   Genes: WIO_RS18025 and WIO_RS18045
   MetaNetX MNXR47565

34. 13-methyl-3-oxo-tetra-decanoyl-ACPNADP+ oxidoreductase, EC 1.1.1.100
   13-methyl-3-oxo-tetra-decanoyl-ACP + H+ + NADPH ⇌ 13-methyl-3-hydroxy-tetra-decanoyl-ACP + NADP+  (cytosol)
   Genes: WIO_RS20045 or WIO_RS18035
   MetaNetX MNXR27675

35. 13-methyl-3-hydroxy-tetra-decanoyl-ACP hydro-lyase, EC 4.2.1.59
   13-methyl-3-hydroxy-tetra-decanoyl-ACP → 13-methyl-trans-tetra-dec-2-enoyl-ACP + H2O  (cytosol)
   MetaNetX MNXR27676

36. 13-methyl-trans-tetra-dec-2-enoyl-ACPNAD+ oxidoreductase (A-specific), EC 1.3.1.9
   13-methyl-trans-tetra-dec-2-enoyl-ACP + H+ + NADH → 13-methyl-tetra-decanoyl-ACP + NAD+  (cytosol)
   Genes: WIO_RS17025
   MetaNetX MNXR27717

37. 13-methyl-tetra-decanoyl-ACPmalonyl-[acyl-carrier-protein] C-acyltransferase (decarboxylating), EC 2.3.1.41
   13-methyl-tetra-decanoyl-ACP + H+ + Malonyl-[acyl-carrier protein] → 15-methyl-3-oxo-hexa-decanoyl-ACP + acyl carrier protein + CO2  (cytosol)
   Genes: WIO_RS18025 and WIO_RS18045
   MetaNetX MNXR47566

38. 15-methyl-3-oxo-hexa-decanoyl-ACPNADP+ oxidoreductase, EC 1.1.1.100
   15-methyl-3-oxo-hexa-decanoyl-ACP + H+ + NADPH ⇌ 15-methyl-3-hydroxy-hexa-decanoyl-ACP + NADP+  (cytosol)
   Genes: WIO_RS20045 or WIO_RS18035
   MetaNetX MNXR27679

39. 15-methyl-3-hydroxy-hexa-decanoyl-ACP hydro-lyase, EC 4.2.1.59
   15-methyl-3-hydroxy-hexa-decanoyl-ACP → 15-methyl-trans-hexa-dec-2-enoyl-ACP + H2O  (cytosol)
   MetaNetX MNXR27680

40. 15-methyl-trans-hexa-dec-2-enoyl-ACPNAD+ oxidoreductase (A-specific), EC 1.3.1.9
   15-methyl-trans-hexa-dec-2-enoyl-ACP + H+ + NADH → 15-methyl-hexa-decanoyl-ACP + NAD+  (cytosol)
   Genes: WIO_RS17025
   MetaNetX MNXR27718

41. 12-methyl-tridecanoyl-ACPmalonyl-[acyl-carrier-protein] C-acyltransferase (decarboxylating), EC 2.3.1.41
   12-methyl-tridecanoyl-ACP + H+ + Malonyl-[acyl-carrier protein] → 14-methyl-3-oxo-pentadecanoyl-ACP + acyl carrier protein + CO2  (cytosol)
   Genes: WIO_RS18025 and WIO_RS18045
   MetaNetX MNXR47573

42. 14-methyl-3-oxo-pentadecanoyl-ACPNADP+ oxidoreductase, EC 1.1.1.100
   14-methyl-3-oxo-pentadecanoyl-ACP + H+ + NADPH ⇌ 14-methyl-3-hydroxy-pentadecanoyl-ACP + NADP+  (cytosol)
   Genes: WIO_RS20045 or WIO_RS18035
   MetaNetX MNXR27704

43. 2-methylpropionyl-ACPmalonyl-[acyl-carrier-protein] C-acyltransferase (decarboxylating), EC 2.3.1.41
   2-methylpropionyl-ACP,isobutyryl-ACP + H+ + Malonyl-[acyl-carrier protein] → 4-methyl-3-oxo-pentanoyl-ACP + acyl carrier protein + CO2  (cytosol)
   Genes: WIO_RS18045 and WIO_RS18025
   MetaNetX MNXR47568

44. 4-methyl-3-oxo-pentanoyl-ACPNADP+ oxidoreductase, EC 1.1.1.100
   4-methyl-3-oxo-pentanoyl-ACP + H+ + NADPH ⇌ 4-methyl-3-hydroxy-pentanoyl-ACP + NADP+  (cytosol)
   Genes: WIO_RS18035 or WIO_RS20045
   MetaNetX MNXR27684

45. 3-methylbutanoyl-ACPmalonyl-[acyl-carrier-protein] C-acyltransferase (decarboxylating), EC 2.3.1.41
   3-methylbutanoyl-ACP,isovaleryl-ACP + H+ + Malonyl-[acyl-carrier protein] → 5-methyl-3-oxo-hexanoyl-ACP + acyl carrier protein + CO2  (cytosol)
   Genes: WIO_RS18025 and WIO_RS18045
   MetaNetX MNXR47561

46. 5-methyl-3-oxo-hexanoyl-ACPNADP+ oxidoreductase, EC 1.1.1.100
   5-methyl-3-oxo-hexanoyl-ACP + H+ + NADPH ⇌ 5-methyl-3-hydroxy-hexanoyl-ACP + NADP+  (cytosol)
   Genes: WIO_RS18035 or WIO_RS20045
   MetaNetX MNXR27659

47. 5-methyl-3-hydroxy-hexanoyl-ACP hydro-lyase, EC 4.2.1.59
   5-methyl-3-hydroxy-hexanoyl-ACP → 5-methyl-trans-hex-2-enoyl-ACP + H2O  (cytosol)
   MetaNetX MNXR27660

48. 5-methyl-trans-hex-2-enoyl-ACPNAD+ oxidoreductase (A-specific), EC 1.3.1.9
   5-methyl-trans-hex-2-enoyl-ACP + H+ + NADH → 5-methyl-hexanoyl-ACP + NAD+  (cytosol)
   Genes: WIO_RS17025
   MetaNetX MNXR27713

49. 5-methyl-hexanoyl-ACPmalonyl-[acyl-carrier-protein] C-acyltransferase (decarboxylating), EC 2.3.1.41
   5-methyl-hexanoyl-ACP + H+ + Malonyl-[acyl-carrier protein] → 7-methyl-3-oxo-octanoyl-ACP + acyl carrier protein + CO2  (cytosol)
   Genes: WIO_RS18045 and WIO_RS18025
   MetaNetX MNXR47562

50. 7-methyl-3-oxo-octanoyl-ACPNADP+ oxidoreductase, EC 1.1.1.100
   7-methyl-3-oxo-octanoyl-ACP + H+ + NADPH ⇌ 7-methyl-3-hydroxy-octanoyl-ACP + NADP+  (cytosol)
   Genes: WIO_RS18035 or WIO_RS20045
   MetaNetX MNXR27663

51. 7-methyl-3-hydroxy-octanoyl-ACP hydro-lyase, EC 4.2.1.59
   7-methyl-3-hydroxy-octanoyl-ACP → 7-methyl-trans-oct-2-enoyl-ACP + H2O  (cytosol)
   MetaNetX MNXR27664

52. 7-methyl-trans-oct-2-enoyl-ACPNAD+ oxidoreductase (A-specific), EC 1.3.1.9
   7-methyl-trans-oct-2-enoyl-ACP + H+ + NADH → 7-methyl-octanoyl-ACP + NAD+  (cytosol)
   Genes: WIO_RS17025
   MetaNetX MNXR27714

53. 7-methyl-octanoyl-ACPmalonyl-[acyl-carrier-protein] C-acyltransferase (decarboxylating), EC 2.3.1.41
   7-methyl-octanoyl-ACP + H+ + Malonyl-[acyl-carrier protein] → 9-methyl-3-oxo-decanoyl-ACP + acyl carrier protein + CO2  (cytosol)
   Genes: WIO_RS18025 and WIO_RS18045
   MetaNetX MNXR47563

54. 9-methyl-3-oxo-decanoyl-ACPNADP+ oxidoreductase, EC 1.1.1.100
   9-methyl-3-oxo-decanoyl-ACP + H+ + NADPH ⇌ 9-methyl-3-hydroxy-decanoyl-ACP + NADP+  (cytosol)
   Genes: WIO_RS18035 or WIO_RS20045
   MetaNetX MNXR27667

55. 9-methyl-3-hydroxy-decanoyl-ACP hydro-lyase, EC 4.2.1.59
   9-methyl-3-hydroxy-decanoyl-ACP → 9-methyl-trans-dec-2-enoyl-ACP + H2O  (cytosol)
   MetaNetX MNXR27668

56. 9-methyl-trans-dec-2-enoyl-ACPNAD+ oxidoreductase (A-specific), EC 1.3.1.9
   9-methyl-trans-dec-2-enoyl-ACP + H+ + NADH → 9-methyl-decanoyl-ACP + NAD+  (cytosol)
   Genes: WIO_RS17025
   MetaNetX MNXR27715

57. 9-methyl-decanoyl-ACPmalonyl-[acyl-carrier-protein] C-acyltransferase (decarboxylating), EC 2.3.1.41
   9-methyl-decanoyl-ACP + H+ + Malonyl-[acyl-carrier protein] → 11-methyl-3-oxo-dodecanoyl-ACP + acyl carrier protein + CO2  (cytosol)
   Genes: WIO_RS18045 and WIO_RS18025
   MetaNetX MNXR47564

58. 11-methyl-3-oxo-dodecanoyl-ACPNADP+ oxidoreductase, EC 1.1.1.100
   11-methyl-3-oxo-dodecanoyl-ACP + H+ + NADPH ⇌ 11-methyl-3-hydroxy-dodecanoyl-ACP + NADP+  (cytosol)
   Genes: WIO_RS20045 or WIO_RS18035
   MetaNetX MNXR27671

59. 11-methyl-3-hydroxy-dodecanoyl-ACP hydro-lyase, EC 4.2.1.59
   11-methyl-3-hydroxy-dodecanoyl-ACP → 11-methyl-trans-dodec-2-enoyl-ACP + H2O  (cytosol)
   MetaNetX MNXR27672

60. 11-methyl-trans-dodec-2-enoyl-ACPNAD+ oxidoreductase (A-specific), EC 1.3.1.9
   11-methyl-trans-dodec-2-enoyl-ACP + H+ + NADH → 11-methyl-dodecanoyl-ACP + NAD+  (cytosol)
   Genes: WIO_RS17025
   MetaNetX MNXR27716

61. 4-methyl-3-oxo-hexanoyl-ACPmalonyl-[acyl-carrier-protein] C-acyltransferase (decarboxylating), EC 2.3.1.41
   2-methylbutanoyl-ACP,2-methylbutyryl-ACP + H+ + Malonyl-[acyl-carrier protein] → 4-methyl-3-oxo-hexanoyl-ACP + acyl carrier protein + CO2  (cytosol)
   Genes: WIO_RS18045 and WIO_RS18025
   MetaNetX MNXR47554

62. 4-methyl-3-oxo-hexanoyl-ACPNADP+ oxidoreductase, EC 1.1.1.100
   4-methyl-3-oxo-hexanoyl-ACP + H+ + NADPH ⇌ 4-methyl-3-hydroxy-hexanoyl-ACP + NADP+  (cytosol)
   Genes: WIO_RS20045 or WIO_RS18035
   MetaNetX MNXR27634

63. 4-methyl-3-hydroxy-hexanoyl-ACP hydro-lyase, EC 4.2.1.59
   4-methyl-3-hydroxy-hexanoyl-ACP → 4-methyl-trans-hex-2-enoyl-ACP + H2O  (cytosol)
   MetaNetX MNXR27635

64. 4-methyl-trans-hex-2-enoyl-ACPNAD+ oxidoreductase (A-specific), EC 1.3.1.9
   4-methyl-trans-hex-2-enoyl-ACP + H+ + NADH → 4-methyl-hexanoyl-ACP + NAD+  (cytosol)
   Genes: WIO_RS17025
   MetaNetX MNXR27707

65. 4-methyl-hexanoyl-ACPmalonyl-[acyl-carrier-protein] C-acyltransferase (decarboxylating), EC 2.3.1.41
   4-methyl-hexanoyl-ACP + H+ + Malonyl-[acyl-carrier protein] → 6-methyl-3-oxo-octanoyl-ACP + acyl carrier protein + CO2  (cytosol)
   Genes: WIO_RS18045 and WIO_RS18025
   MetaNetX MNXR47555

66. 6-methyl-3-oxo-octanoyl-ACPNADP+ oxidoreductase, EC 1.1.1.100
   6-methyl-3-oxo-octanoyl-ACP + H+ + NADPH ⇌ 6-methyl-3-hydroxy-octanoyl-ACP + NADP+  (cytosol)
   Genes: WIO_RS18035 or WIO_RS20045
   MetaNetX MNXR27638

67. 6-methyl-3-hydroxy-octanoyl-ACP hydro-lyase, EC 4.2.1.59
   6-methyl-3-hydroxy-octanoyl-ACP → 6-methyl-trans-oct-2-enoyl-ACP + H2O  (cytosol)
   MetaNetX MNXR27639

68. 6-methyl-trans-oct-2-enoyl-ACPNAD+ oxidoreductase (A-specific), EC 1.3.1.9
   6-methyl-trans-oct-2-enoyl-ACP + H+ + NADH → 6-methyl-octanoyl-ACP + NAD+  (cytosol)
   Genes: WIO_RS17025
   MetaNetX MNXR27708

69. 6-methyl-octanoyl-ACPmalonyl-[acyl-carrier-protein] C-acyltransferase (decarboxylating), EC 2.3.1.41
   6-methyl-octanoyl-ACP + H+ + Malonyl-[acyl-carrier protein] → 8-methyl-3-oxo-decanoyl-ACP + acyl carrier protein + CO2  (cytosol)
   Genes: WIO_RS18025 and WIO_RS18045
   MetaNetX MNXR47556

70. 8-methyl-3-oxo-decanoyl-ACPNADP+ oxidoreductase, EC 1.1.1.100
   8-methyl-3-oxo-decanoyl-ACP + H+ + NADPH ⇌ 8-methyl-3-hydroxy-decanoyl-ACP + NADP+  (cytosol)
   Genes: WIO_RS20045 or WIO_RS18035
   MetaNetX MNXR27642

71. 8-methyl-3-hydroxy-decanoyl-ACP hydro-lyase, EC 4.2.1.59
   8-methyl-3-hydroxy-decanoyl-ACP → 8-methyl-trans-dec-2-enoyl-ACP + H2O  (cytosol)
   MetaNetX MNXR27643

72. 8-methyl-trans-dec-2-enoyl-ACPNAD+ oxidoreductase (A-specific), EC 1.3.1.9
   8-methyl-trans-dec-2-enoyl-ACP + H+ + NADH → 8-methyl-decanoyl-ACP + NAD+  (cytosol)
   Genes: WIO_RS17025
   MetaNetX MNXR27709

73. 8-methyl-decanoyl-ACPmalonyl-[acyl-carrier-protein] C-acyltransferase (decarboxylating), EC 2.3.1.41
   8-methyl-decanoyl-ACP + H+ + Malonyl-[acyl-carrier protein] → 10-methyl-3-oxo-dodecanoyl-ACP + acyl carrier protein + CO2  (cytosol)
   Genes: WIO_RS18025 and WIO_RS18045
   MetaNetX MNXR47557

74. 10-methyl-3-oxo-dodecanoyl-ACPNADP+ oxidoreductase, EC 1.1.1.100
   10-methyl-3-oxo-dodecanoyl-ACP + H+ + NADPH ⇌ 10-methyl-3-hydroxy-dodecanoyl-ACP + NADP+  (cytosol)
   Genes: WIO_RS20045 or WIO_RS18035
   MetaNetX MNXR27646

75. 10-methyl-3-hydroxy-dodecanoyl-ACP hydro-lyase, EC 4.2.1.59
   10-methyl-3-hydroxy-dodecanoyl-ACP → 10-methyl-trans-dodec-2-enoyl-ACP + H2O  (cytosol)
   MetaNetX MNXR27647

76. 10-methyl-trans-dodec-2-enoyl-ACPNAD+ oxidoreductase (A-specific), EC 1.3.1.9
   10-methyl-trans-dodec-2-enoyl-ACP + H+ + NADH → 10-methyl-dodecanoyl-ACP + NAD+  (cytosol)
   Genes: WIO_RS17025
   MetaNetX MNXR27710

77. 4-methyl-pentanoyl-ACPmalonyl-[acyl-carrier-protein] C-acyltransferase (decarboxylating), EC 2.3.1.41
   4-methyl-pentanoyl-ACP + H+ + Malonyl-[acyl-carrier protein] → 6-methyl-3-oxo-heptanoyl-ACP + acyl carrier protein + CO2  (cytosol)
   Genes: WIO_RS18045 and WIO_RS18025
   MetaNetX MNXR47569

78. 6-methyl-3-oxo-heptanoyl-ACPNADP+ oxidoreductase, EC 1.1.1.100
   6-methyl-3-oxo-heptanoyl-ACP + H+ + NADPH ⇌ 6-methyl-3-hydroxy-heptanoyl-ACP + NADP+  (cytosol)
   Genes: WIO_RS18035 or WIO_RS20045
   MetaNetX MNXR27688

79. 3-oxoacyl-[acyl-carrier-protein] synthase (n-C6:0), EC 2.3.1.41
   Butyryl-ACP (n-C4:0ACP) + H+ + Malonyl-[acyl-carrier protein] → 3-Oxohexanoyl-[acyl-carrier protein] + acyl carrier protein + CO2  (cytosol)
   Genes: (WIO_RS18045 and WIO_RS18025) or WIO_RS10825
   MetaNetX MNXR81385

80. 3-oxoacyl-[acyl-carrier-protein] reductase (n-C6:0), EC 1.1.1.100
   3-Oxohexanoyl-[acyl-carrier protein] + H+ + NADPH ⇌ (R)-3-Hydroxyhexanoyl-[acyl-carrier protein] + NADP+  (cytosol)
   Genes: WIO_RS18035 or WIO_RS20045
   MetaNetX MNXR68190

81. 3-hydroxyacyl-[acyl-carrier-protein] dehydratase (n-C6:0), EC 4.2.1.59
   (R)-3-Hydroxyhexanoyl-[acyl-carrier protein] → H2O + trans-Hex-2-enoyl-[acyl-carrier protein]  (cytosol)
   MetaNetX MNXR68177

82. enoyl-[acyl-carrier-protein] reductase (NADH) (n-C6:0), EC 1.3.1.9
   H+ + NADH + trans-Hex-2-enoyl-[acyl-carrier protein] → Hexanoyl-ACP (n-C6:0ACP) + NAD+  (cytosol)
   Genes: WIO_RS17025
   MetaNetX MNXR68780

83. 3-oxoacyl-[acyl-carrier-protein] synthase (n-C8:0), EC 2.3.1.41
   H+ + Hexanoyl-ACP (n-C6:0ACP) + Malonyl-[acyl-carrier protein] → 3-Oxooctanoyl-[acyl-carrier protein] + acyl carrier protein + CO2  (cytosol)
   Genes: (WIO_RS18025 and WIO_RS18045) or WIO_RS10825
   MetaNetX MNXR81386

84. 3-oxoacyl-[acyl-carrier-protein] reductase (n-C8:0), EC 1.1.1.100
   3-Oxooctanoyl-[acyl-carrier protein] + H+ + NADPH ⇌ (R)-3-Hydroxyoctanoyl-[acyl-carrier protein] + NADP+  (cytosol)
   Genes: WIO_RS18035 or WIO_RS20045
   MetaNetX MNXR68191

85. 3-hydroxyacyl-[acyl-carrier-protein] dehydratase (n-C8:0), EC 4.2.1.59
   (R)-3-Hydroxyoctanoyl-[acyl-carrier protein] → H2O + trans-Oct-2-enoyl-[acyl-carrier protein]  (cytosol)
   MetaNetX MNXR68178

86. enoyl-[acyl-carrier-protein] reductase (NADH) (n-C8:0), EC 1.3.1.9
   H+ + NADH + trans-Oct-2-enoyl-[acyl-carrier protein] → NAD+ + Octanoyl-ACP (n-C8:0ACP)  (cytosol)
   Genes: WIO_RS17025
   MetaNetX MNXR68782

87. 6-methyl-heptanoyl-ACPmalonyl-[acyl-carrier-protein] C-acyltransferase (decarboxylating), EC 2.3.1.41
   6-methyl-heptanoyl-ACP + H+ + Malonyl-[acyl-carrier protein] → 8-methyl-3-oxo-nonanoyl-ACP + acyl carrier protein + CO2  (cytosol)
   Genes: WIO_RS18025 and WIO_RS18045
   MetaNetX MNXR47570

88. 8-methyl-3-oxo-nonanoyl-ACPNADP+ oxidoreductase, EC 1.1.1.100
   8-methyl-3-oxo-nonanoyl-ACP + H+ + NADPH ⇌ 8-methyl-3-hydroxy-nonanoyl-ACP + NADP+  (cytosol)
   Genes: WIO_RS20045 or WIO_RS18035
   MetaNetX MNXR27692

89. 8-methyl-nonanoyl-ACPmalonyl-[acyl-carrier-protein] C-acyltransferase (decarboxylating), EC 2.3.1.41
   8-methyl-nonanoyl-ACP + H+ + Malonyl-[acyl-carrier protein] → 10-methyl-3-oxo-undecanoyl-ACP + acyl carrier protein + CO2  (cytosol)
   Genes: WIO_RS18045 and WIO_RS18025
   MetaNetX MNXR47571

90. 10-methyl-3-oxo-undecanoyl-ACPNADP+ oxidoreductase, EC 1.1.1.100
   10-methyl-3-oxo-undecanoyl-ACP + H+ + NADPH ⇌ 10-methyl-3-hydroxy-undecanoyl-ACP + NADP+  (cytosol)
   Genes: WIO_RS18035 or WIO_RS20045
   MetaNetX MNXR27696

91. beta-ketoacyl-ACP synthase, EC 2.3.1.41
   Acetyl-ACP + H+ + Malonyl-[acyl-carrier protein] → acyl carrier protein + Acetoacetyl-ACP + CO2  (cytosol)
   Genes: (WIO_RS18045 and WIO_RS18025) or WIO_RS10825
   MetaNetX MNXR83172

92. 3-oxoacyl-[acyl-carrier-protein] reductase (n-C4:0), EC 1.1.1.100
   Acetoacetyl-ACP + H+ + NADPH ⇌ (3R)-3-Hydroxyacyl-[acyl-carrier protein] + NADP+  (cytosol)
   Genes: WIO_RS18035 or WIO_RS20045
   MetaNetX MNXR74285

93. 3-hydroxyacyl-[acyl-carrier-protein] dehydratase (n-C4:0), EC 4.2.1.59
   (3R)-3-Hydroxyacyl-[acyl-carrier protein] → But-2-enoyl-[acyl-carrier protein] + H2O  (cytosol)
   MetaNetX MNXR71008

94. enoyl-[acyl-carrier-protein] reductase (NADH) (n-C4:0), EC 1.3.1.9
   But-2-enoyl-[acyl-carrier protein] + H+ + NADH → Butyryl-ACP (n-C4:0ACP) + NAD+  (cytosol)
   Genes: WIO_RS17025

95. 12-methyl-trans-tridec-2-enoyl-ACPNAD+ oxidoreductase (A-specific), EC 1.3.1.9
   12-methyl-trans-tridec-2-enoyl-ACP + H+ + NADH → 12-methyl-tridecanoyl-ACP + NAD+  (cytosol)
   Genes: WIO_RS17025
   MetaNetX MNXR27723

96. 14-methyl-trans-pentadec-2-enoyl-ACPNAD+ oxidoreductase (A-specific), EC 1.3.1.9
   14-methyl-trans-pentadec-2-enoyl-ACP + H+ + NADH → 14-methyl-pentadecanoyl-ACP + NAD+  (cytosol)
   Genes: WIO_RS17025
   MetaNetX MNXR27724

97. 4-methyl-trans-pent-2-enoyl-ACPNAD+ oxidoreductase (A-specific), EC 1.3.1.9
   4-methyl-trans-pent-2-enoyl-ACP + H+ + NADH → 4-methyl-pentanoyl-ACP + NAD+  (cytosol)
   Genes: WIO_RS17025
   MetaNetX MNXR27719

98. 6-methyl-trans-hept-2-enoyl-ACPNAD+ oxidoreductase (A-specific), EC 1.3.1.9
   6-methyl-trans-hept-2-enoyl-ACP + H+ + NADH → 6-methyl-heptanoyl-ACP + NAD+  (cytosol)
   Genes: WIO_RS17025
   MetaNetX MNXR27720

99. 8-methyl-trans-non-2-enoyl-ACPNAD+ oxidoreductase (A-specific), EC 1.3.1.9
   8-methyl-trans-non-2-enoyl-ACP + H+ + NADH → 8-methyl-nonanoyl-ACP + NAD+  (cytosol)
   Genes: WIO_RS17025
   MetaNetX MNXR27721

100. 3-hydroxyacyl-CoA dehydratase (3-hydroxyisobutyryl-CoA), EC 4.2.1.17
   2-Methylprop-2-enoyl-CoA + H2O → (S)-3-Hydroxyisobutyryl-CoA  (cytosol)
   Genes: WIO_RS02800 or WIO_RS10740
   MetaNetX MNXR32870

101. 2-Methylprop-2-enoyl-CoA (2-Methylbut-2-enoyl-CoA), EC 4.2.1.17
   2-methylcrotonoyl-CoA(4-) + H2O ⇌ (2S,3S)-3-hydroxy-2-methylbutanoyl-CoA(4-)  (cytosol)
   Genes: WIO_RS02800 or WIO_RS10740
   MetaNetX MNXR1873

102. 3-hydroxyacyl-CoA dehydrogenase (2-Methylacetoacetyl-CoA), EC 1.1.1.35
   (2S,3S)-3-hydroxy-2-methylbutanoyl-CoA(4-) + NAD+ ⇌ 2-methylacetoacetyl-CoA(4-) + H+ + NADH  (cytosol)
   Genes: (unknown gene and (WIO_RS10740 or WIO_RS02800)) or (WIO_RS02800 or WIO_RS10740)
   MetaNetX MNXR2909

103. Fatty-Acid- Coenzyme A Ligase (Tetradecanoate), EC 6.2.1.3
   ATP + CoA + tetradecanoate (n-C14:0) → AMP + Diphosphate + Tetradecanoyl-CoA (n-C14:0CoA)  (cytosol)
   Genes: WP_001295492.1 or WIO_RS13720

104. C160 Fatty Acid Activation, EC 6.2.1.3
   ATP + CoA + Hexadecanoate (n-C16:0) → AMP + Palmitoyl-CoA (n-C16:0CoA) + Diphosphate  (cytosol)
   Genes: WIO_RS13720 or WP_001295492.1

105. Fatty-Acid- Coenzyme A Ligase (Hexadecenoate)
   ATP + CoA + Hexadecenoate (n-C16:1) ⇌ AMP + Hexadecenoyl-CoA (n-C16:1CoA) + Diphosphate  (cytosol)
   Genes: WP_001295492.1 or WIO_RS13720
   MetaNetX MNXR99156

106. C180 Fatty Acid Activation, EC 6.2.1.3
   ATP + CoA + octadecanoate (n-C18:0) → AMP + Diphosphate + Stearoyl-CoA (n-C18:0CoA)  (cytosol)
   Genes: WIO_RS13720 or WP_001295492.1

107. C181 Fatty Acid Activation, EC 6.2.1.3
   ATP + CoA + octadecenoate (n-C18:1) → AMP + Octadecenoyl-CoA (n-C18:1CoA) + Diphosphate  (cytosol)
   Genes: WP_001295492.1 or WIO_RS13720

108. fatty-acid--CoA ligase (ANTEISO15), EC 6.2.1.3
   ATP + CoA + Fatty acid (Anteiso-C15:0) ⇌ fa4coa,Anteiso-C15:0 CoA Anteisopentadecanoyl-CoA + AMP + Diphosphate  (cytosol)
   Genes: WP_001295492.1 or WIO_RS13720
   MetaNetX MNXR27602

109. fatty-acid--CoA ligase (ANTEISO17), EC 6.2.1.3
   ATP + CoA + Fatty acid (Anteiso-C17:0) ⇌ fa12coa,Anteiso-C17:0 CoA Anteisoheptadecanoyl-CoA + AMP + Diphosphate  (cytosol)
   Genes: WP_001295492.1 or WIO_RS13720
   MetaNetX MNXR27605

110. fatty-acid--CoA ligase (ISO14), EC 6.2.1.3
   ATP + CoA + Fatty acid (Iso-C14:0) ⇌ AMP + fa1coa,Iso-C14:0 CoA Isotetradecanoyl-CoA + Diphosphate  (cytosol)
   Genes: WP_001295492.1 or WIO_RS13720
   MetaNetX MNXR27601

111. fatty-acid--CoA ligase (ISO15), EC 6.2.1.3
   ATP + CoA + Fatty acid (Iso-C15:0) ⇌ AMP + fa3coa,Iso-C15:0 CoA Isopentadecanoyl-CoA + Diphosphate  (cytosol)
   Genes: WIO_RS13720 or WP_001295492.1
   MetaNetX MNXR27603

112. fatty-acid--CoA ligase (ISO16), EC 6.2.1.3
   ATP + CoA + Fatty acid (iso-C16:0) ⇌ AMP + fa6coa,Iso-C16:0 CoA Isohexadecanoyl-CoA + Diphosphate  (cytosol)
   Genes: WIO_RS13720 or WP_001295492.1
   MetaNetX MNXR27604

113. fatty-acid--CoA ligase (ISO17), EC 6.2.1.3
   ATP + CoA + Fatty acid (Iso-C17:0) ⇌ AMP + fa11coa, Iso-C17:0 CoA Isoheptadecanoyl-CoA + Diphosphate  (cytosol)
   Genes: WIO_RS13720 or WP_001295492.1
   MetaNetX MNXR27606

114. 3-hydroxyacyl-CoA dehydrogenase (acetoacetyl-CoA), EC 1.1.1.35
   Acetoacetyl-CoA + H+ + NADH ⇌ (S)-3-hydroxybutanoyl-CoA(4-) + NAD+  (cytosol)
   Genes: (unknown gene and (WIO_RS10740 or WIO_RS02800)) or (WIO_RS02800 or WIO_RS10740)
   MetaNetX MNXR2899

115. 3-hydroxyacyl-CoA dehydratase (3-hydroxybutanoyl-CoA), EC 4.2.1.17
   (S)-3-hydroxybutanoyl-CoA(4-) ⇌ crotonoyl-CoA(4-) + H2O  (cytosol)
   Genes: WIO_RS02800 or WIO_RS10740
   MetaNetX MNXR1863

116. 3-hydroxyacyl-CoA dehydrogenase (3-oxohexanoyl-CoA), EC 1.1.1.35
   3-Oxohexanoyl-CoA + H+ + NADH ⇌ (S)-3-Hydroxyhexanoyl-CoA + NAD+  (cytosol)
   Genes: (unknown gene and (WIO_RS02800 or WIO_RS10740)) or (WIO_RS10740 or WIO_RS02800)
   MetaNetX MNXR2901

117. 3-hydroxyacyl-CoA dehydrogenase (3-oxooctanoyl-CoA), EC 1.1.1.35
   3-Oxooctanoyl-CoA + H+ + NADH ⇌ (S)-3-Hydroxyoctanoyl-CoA + NAD+  (cytosol)
   Genes: ((WIO_RS10740 or WIO_RS02800) and unknown gene) or (WIO_RS02800 or WIO_RS10740)
   MetaNetX MNXR2902

118. 3-hydroxyacyl-CoA dehydratase (3-hydroxyoctanoyl-CoA), EC 4.2.1.17
   (S)-3-Hydroxyoctanoyl-CoA ⇌ H2O + trans-Oct-2-enoyl-CoA  (cytosol)
   Genes: WIO_RS10740 or WIO_RS02800
   MetaNetX MNXR1867

119. 3-hydroxyacyl-CoA dehydrogenase (3-oxodecanoyl-CoA), EC 1.1.1.35
   3-Oxodecanoyl-CoA + H+ + NADH ⇌ (S)-3-Hydroxydecanoyl-CoA + NAD+  (cytosol)
   Genes: (unknown gene and (WIO_RS10740 or WIO_RS02800)) or (WIO_RS02800 or WIO_RS10740)
   MetaNetX MNXR2903

120. 3-hydroxyacyl-CoA dehydratase (3-hydroxydecanoyl-CoA), EC 4.2.1.17
   (S)-3-Hydroxydecanoyl-CoA ⇌ trans-Dec-2-enoyl-CoA + H2O  (cytosol)
   Genes: WIO_RS02800 or WIO_RS10740
   MetaNetX MNXR1868

121. 3-hydroxyacyl-CoA dehydrogenase (3-oxododecanoyl-CoA), EC 1.1.1.35
   3-Oxododecanoyl-CoA + H+ + NADH ⇌ (S)-3-Hydroxydodecanoyl-CoA + NAD+  (cytosol)
   Genes: (unknown gene and (WIO_RS02800 or WIO_RS10740)) or (WIO_RS02800 or WIO_RS10740)
   MetaNetX MNXR2904

122. 3-hydroxyacyl-CoA dehydratase (3-hydroxydodecanoyl-CoA), EC 4.2.1.17
   (S)-3-Hydroxydodecanoyl-CoA ⇌ trans-Dodec-2-enoyl-CoA + H2O  (cytosol)
   Genes: WIO_RS10740 or WIO_RS02800
   MetaNetX MNXR1869

123. 3-hydroxyacyl-CoA dehydrogenase (3-oxotetradecanoyl-CoA), EC 1.1.1.35
   3-Oxotetradecanoyl-CoA + H+ + NADH ⇌ (S)-3-Hydroxytetradecanoyl-CoA + NAD+  (cytosol)
   Genes: ((WIO_RS10740 or WIO_RS02800) and unknown gene) or (WIO_RS10740 or WIO_RS02800)
   MetaNetX MNXR2905

124. 3-hydroxyacyl-CoA dehydratase (3-hydroxytetradecanoyl-CoA), EC 4.2.1.17
   (S)-3-Hydroxytetradecanoyl-CoA ⇌ H2O + trans-Tetradec-2-enoyl-CoA  (cytosol)
   Genes: WIO_RS10740 or WIO_RS02800
   MetaNetX MNXR1870

125. 3-hydroxyacyl-CoA dehydrogenase (3-oxohexadecanoyl-CoA), EC 1.1.1.35
   3-oxopalmitoyl-CoA(4-) + H+ + NADH ⇌ (S)-3-Hydroxyhexadecanoyl-CoA + NAD+  (cytosol)
   Genes: ((WIO_RS02800 or WIO_RS10740) and unknown gene) or (WIO_RS02800 or WIO_RS10740)
   MetaNetX MNXR2906

126. 3-hydroxyacyl-CoA dehydratase (3-hydroxyhexadecanoyl-CoA), EC 4.2.1.17
   (S)-3-Hydroxyhexadecanoyl-CoA ⇌ H2O + trans-Hexadec-2-enoyl-CoA  (cytosol)
   Genes: WIO_RS10740 or WIO_RS02800
   MetaNetX MNXR1871

127. 3-hydroxyadipyl-CoA dehydrogenase (NADH), EC 1.1.1.35
   (3S)-3-Hydroxyadipyl-CoA + NAD+ → H+ + NADH + 3-Oxoadipyl-CoA  (cytosol)
   Genes: ((WIO_RS02800 or WIO_RS10740) and unknown gene) or (WIO_RS02800 or WIO_RS10740)
   MetaNetX MNXR60328

128. Palmitoyl Coenzyme A Hydrolase
   docosanoylcoa + H2O ⇌ CoA + Behenic acid + H+  (cytosol)
   Genes: WIO_RS23530 or WP_000419037.1 or WIO_RS11660
   MetaNetX MNXR103463

129. Palmitoyl Coenzyme A Hydrolase, EC 3.1.2.2
   H2O + tetracosanoyl-CoA (n-C24:0CoA) ⇌ CoA + H+ + lignocerate  (cytosol)
   Genes: WIO_RS11660 or WP_000419037.1 or WIO_RS23530

130. RE3237
   H2O + nervonyl coenzyme A ⇌ CoA + H+ + nervonate  (cytosol)
   Genes: WIO_RS11660 or WP_000419037.1 or WIO_RS23530
   MetaNetX MNXR103843

131. RE3238
   11-cis-eicosenoyl-CoA + H2O ⇌ Eicosenoic acid + CoA + H+  (cytosol)
   Genes: WP_000419037.1 or WIO_RS23530 or WIO_RS11660
   MetaNetX MNXR103844

132. RE3239
   cis-13-docosenoyl-CoA + H2O ⇌ CoA + docosenoic acid (C22:1) + H+  (cytosol)
   Genes: WIO_RS11660 or WIO_RS23530 or WP_000419037.1
   MetaNetX MNXR103845

Genes: WIO_RS20045, WIO_RS18035, WIO_RS18045, WIO_RS18025, WIO_RS10825, WIO_RS17025, WIO_RS02800, WIO_RS10740, WP_001295492.1, WIO_RS13720, WIO_RS23530, WP_000419037.1, WIO_RS11660

Subsystem: Fatty acid synthesis